Nitrogen metabolism in Veillonella atypica
Subsystem of 39777.0 (lanl/friendlyNets), a genome-scale metabolic model of Veillonella atypica. It holds 5 reactions and 4 genes.
The model file names no subsystems; reactions are grouped by the subsystem or pathway that their identifiers have in BiGG, VMH, KEGG or MetaCyc, so a group may be only a fragment of its pathway.

1. nitrous-oxide:NAD+ oxidoreductase (rxn01806_c0), EC 1.7.1.14
   2 NO + NADH + H+ <=> Nitrous oxide + H2O + NAD  (cytosol)
   Genes: WP_156930854.1

2. carbonate hydro-lyase (carbon-dioxide-forming) (rxn00102_c0), EC 4.2.1.1
   H+ + H2CO3 <=> H2O + CO2  (cytosol)
   Genes: WP_156931510.1 or O3598_RS05425

3. ammonia:NAD+ oxidoreductase (rxn00109_c0), EC 1.7.1.10, 1.7.99.1
   H2O + NAD + NH3 <=> Hydroxylamine + NADH + 2 H+  (cytosol)
   Genes: hcp

4. carbamate hydro-lyase (rxn05064_c0), EC 3.5.1.110, 4.2.1.104
   Carbamate + 2 H+ => CO2 + NH3  (cytosol)

5. ammonia:ferricytochrome-c oxidoreductase (rxn03978_c0), EC 1.7.2.2
   6 Cytochrome c2+ + 8 H+ + Nitrite => 6 Cytochrome c3+ + 2 H2O + NH3  (cytosol)